One subsystem of 252583.6 (emmamglass/ProbioticsAndWomensHealth), a genome-scale metabolic model of Vibrio ezurae: 19 reactions and 7 genes.
The model file names no subsystems; reactions are grouped by the subsystem or pathway that their identifiers have in BiGG, VMH, KEGG or MetaCyc, so a group may be only a fragment of its pathway.
Identifiers like dex:HWD60_13890 are KEGG genes, often of other species, which seem to stand in for this genome's matching genes.

1. Enoyl-Coa Hydratase (C10:0), EC 4.2.1.17, 4.2.1.74
   (S)-Hydroxydecanoyl-CoA <=> (2E)-Decenoyl-CoA + H2O  (cytosol)
   Genes: dex:HWD60_13890 or vbr:A6E01_08575 or vbr:A6E01_12975

2. (3S)-3-Hydroxyacyl-CoA hydro-lyase, EC 4.2.1.-, 4.2.1.134, 4.2.1.17
   (S)-3-Hydroxyacyl-CoA <=> trans-2-Enoyl-CoA + H2O  (cytosol)
   Genes: dex:HWD60_13890

3. Palmitoyl-Coa Deacylase, EC 3.1.2.2, 3.1.2.22
   Palmitoyl-CoA + H2O => Palmitate + CoA + H+  (cytosol)
   Genes: amr:AM1_5232

4. 3-ketoacyl-CoA thiolase, EC 2.3.1.16
   3-Oxododecanoyl-CoA + CoA <=> Decanoyl-CoA + Acetyl-CoA  (cytosol)
   Genes: vbr:A6E01_12980 or vbr:A6E01_08580

5. Acetyl-Coa C-Acyltransferase, Putative / 3-Ketoacyl-Coa Thiolase, Putative, EC 2.3.1.16, 2.3.1.9
   Butyryl-CoA + Acetyl-CoA <=> 3-Oxohexanoyl-CoA + CoA  (cytosol)
   Genes: vbr:A6E01_12980 or vbr:A6E01_08580 or pin:Ping_2401

6. 3-Hydroxyacyl-Coa Dehydrogenase (C6:0), EC 1.1.1.211, 1.1.1.35
   NADH + H+ + 3-Oxohexanoyl-CoA <=> NAD + (S)-Hydroxyhexanoyl-CoA  (cytosol)
   Genes: vbr:A6E01_08575 or vbr:A6E01_12975

7. Enoyl-Coa Hydratase (C6:0), EC 4.2.1.-, 4.2.1.17, 4.2.1.74
   (S)-Hydroxyhexanoyl-CoA <=> (2E)-Hexenoyl-CoA + H2O  (cytosol)
   Genes: dex:HWD60_13890 or vbr:A6E01_08575 or vbr:A6E01_12975

8. 3-ketoacyl-CoA thiolase, EC 2.3.1.155, 2.3.1.16
   3-Oxopalmitoyl-CoA + CoA <=> Myristoyl-CoA + Acetyl-CoA  (cytosol)
   Genes: vbr:A6E01_12980 or vbr:A6E01_08580

9. Acetyl-Coa C-Acyltransferase, Putative / 3-Ketoacyl-Coa Thiolase, Putative, EC 2.3.1.16
   Hexanoyl-CoA + Acetyl-CoA <=> 3-Oxooctanoyl-CoA + CoA  (cytosol)
   Genes: vbr:A6E01_12980 or vbr:A6E01_08580

10. 3-Hydroxyacyl-Coa Dehydrogenase (C8:0), EC 1.1.1.211, 1.1.1.35
   NADH + H+ + 3-Oxooctanoyl-CoA <=> NAD + (S)-Hydroxyoctanoyl-CoA  (cytosol)
   Genes: vbr:A6E01_08575 or vbr:A6E01_12975

11. Enoyl-Coa Hydratase (C8:0), EC 4.2.1.17, 4.2.1.74
   (S)-Hydroxyoctanoyl-CoA <=> (2E)-Octenoyl-CoA + H2O  (cytosol)
   Genes: dex:HWD60_13890 or vbr:A6E01_08575 or vbr:A6E01_12975

12. 3-ketoacyl-CoA thiolase, EC 2.3.1.16
   3-Oxotetradecanoyl-CoA + CoA <=> Lauroyl-CoA + Acetyl-CoA  (cytosol)
   Genes: vbr:A6E01_12980 or vbr:A6E01_08580

13. 3-ketoacyl-CoA thiolase, EC 2.3.1.16
   3-Oxodecanoyl-CoA + CoA <=> Octanoyl-CoA + Acetyl-CoA  (cytosol)
   Genes: vbr:A6E01_12980 or vbr:A6E01_08580

14. 3-Hydroxyacyl-Coa Dehydrogenase (C12:0), EC 1.1.1.211, 1.1.1.35
   NADH + H+ + 3-Oxododecanoyl-CoA <=> NAD + (S)-3-Hydroxydodecanoyl-CoA  (cytosol)
   Genes: vbr:A6E01_08575 or vbr:A6E01_12975

15. Enoyl-Coa Hydratase (C12:0), EC 4.2.1.17, 4.2.1.74
   (S)-3-Hydroxydodecanoyl-CoA <=> (2E)-Dodecenoyl-CoA + H2O  (cytosol)
   Genes: dex:HWD60_13890 or vbr:A6E01_08575 or vbr:A6E01_12975

16. 3-Hydroxyacyl-Coa Dehydrogenase (C14:0), EC 1.1.1.211, 1.1.1.35
   NADH + H+ + 3-Oxotetradecanoyl-CoA <=> NAD + (S)-3-Hydroxytetradecanoyl-CoA  (cytosol)
   Genes: vbr:A6E01_08575 or vbr:A6E01_12975

17. Enoyl-Coa Hydratase (C14:0), EC 4.2.1.17, 4.2.1.74
   (S)-3-Hydroxytetradecanoyl-CoA <=> (2E)-Tetradecenoyl-CoA + H2O  (cytosol)
   Genes: dex:HWD60_13890 or vbr:A6E01_08575 or vbr:A6E01_12975

18. 3-Hydroxyacyl-Coa Dehydrogenase (C16:0), EC 1.1.1.211, 1.1.1.35
   NADH + H+ + 3-Oxopalmitoyl-CoA <=> NAD + (S)-3-Hydroxyhexadecanoyl-CoA  (cytosol)
   Genes: vbr:A6E01_08575 or vbr:A6E01_12975

19. Enoyl-Coa Hydratase (C16:0), EC 4.2.1.17, 4.2.1.74
   (S)-3-Hydroxyhexadecanoyl-CoA <=> (2E)-Hexadecenoyl-CoA + H2O  (cytosol)
   Genes: dex:HWD60_13890 or vbr:A6E01_08575 or vbr:A6E01_12975

Genes: dex:HWD60_13890, vbr:A6E01_08575, vbr:A6E01_12975, amr:AM1_5232, vbr:A6E01_12980, vbr:A6E01_08580, pin:Ping_2401

Subsystem: Fatty acid elongation